One subsystem of Model Exported from COBRA Toolbox (emilpaulitz/PCM), a genome-scale metabolic model of an organism or community that the file does not name: 14 reactions and 29 genes.

1. phoglycerate mutase [transferred to 5.4.2.11 and 5.4.2.12]
   D-Glycerate 3-phosphate ⇌ 2-Phospho-D-glycerate  (chloroplast)
   Genes: COBRAProtein565 or COBRAProtein91 or COBRAProtein521 or COBRAProtein230 or COBRAProtein436 or COBRAProtein162 or COBRAProtein269

2. phosphopyruvate hydratase, EC 4.2.1.11
   H+ + 2-Phospho-D-glycerate ⇌ H2O + Phosphoenolpyruvate  (chloroplast)
   Genes: COBRAProtein285 or COBRAProtein79 or COBRAProtein154

3. pyruvate kinase, chloroplast, EC 2.7.1.40
   H+ + Adenosine 5'-diphosphate + Phosphoenolpyruvate → Adenosine 5'-triphosphate + Pyruvate  (chloroplast)
   Genes: COBRAProtein276 or COBRAProtein379 or COBRAProtein187 or COBRAProtein382 or COBRAProtein424

4. glucokinase, EC 2.7.1.2
   Adenosine 5'-triphosphate + D-Glucose → H+ + Adenosine 5'-diphosphate + D-Glucose 6-phosphate  (chloroplast)
   Genes: COBRAProtein369 or COBRAProtein367 or COBRAProtein529 or COBRAProtein328

5. Pyruvate:carbon-dioxide ligase, EC 6.4.1.1
   Oxaloacetate + Adenosine 5'-diphosphate + Orthophosphate → Adenosine 5'-triphosphate + Pyruvate + Bicarbonate  (chloroplast)

6. Phosphofructokinase, EC 2.7.1.11
   Adenosine 5'-triphosphate + D-Fructose 6-phosphate → Adenosine 5'-diphosphate + D-Fructose 1,6-bisphosphate  (chloroplast)
   Genes: COBRAProtein658

7. glucose-6-phosphate isomerase, EC 5.3.1.9
   D-Glucose 6-phosphate ⇌ D-Fructose 6-phosphate  (chloroplast)
   Genes: COBRAProtein421 or COBRAProtein27

8. phosphoglucomutase (alpha-d-glucose-1,6-bisphosphate-dependent), EC 5.4.2.2
   D-Glucose 6-phosphate ⇌ D-Glucose 1-phosphate  (chloroplast)
   Genes: COBRAProtein260 or COBRAProtein340 or COBRAProtein352

9. Glucose 6-phosphatase, EC 3.1.3.9
   H2O + D-Glucose 6-phosphate → Orthophosphate + D-Glucose  (chloroplast)

10. atp:pyruvate 2-o-phosphotransferase, EC 2.7.1.40
   H+ + Phosphoenolpyruvate + Uridine 5'-diphosphate → Pyruvate + Uridine 5'-triphosphate  (chloroplast)
   Genes: COBRAProtein276 or COBRAProtein379 or COBRAProtein187 or COBRAProtein382 or COBRAProtein424

11. atp:pyruvate 2-o-phosphotransferase, EC 2.7.1.40
   H+ + Phosphoenolpyruvate + Guanosine 5'-diphosphate → Pyruvate + Guanosine 5-triphosphate  (chloroplast)
   Genes: COBRAProtein276 or COBRAProtein379 or COBRAProtein187 or COBRAProtein382 or COBRAProtein424

12. atp:pyruvate 2-o-phosphotransferase, EC 2.7.1.40
   H+ + Phosphoenolpyruvate + Cytidine 5'-diphosphate → Pyruvate + Cytidine 5'-triphosphate  (chloroplast)
   Genes: COBRAProtein276 or COBRAProtein379 or COBRAProtein187 or COBRAProtein382 or COBRAProtein424

13. glyceraldehyde-3-phosphate dehydrogenase (phosphorylating), EC 1.2.1.12
   H+ + Reduced nicotinamide adenine dinucleotide + 1,3-Bisphospho-D-glycerate ⇌ Orthophosphate + NAD+ + D-Glyceraldehyde 3-phosphate  (chloroplast)
   Genes: COBRAProtein10 or COBRAProtein12 or COBRAProtein410 or COBRAProtein284

14. Phosphate:oxaloacetate carboxy-lyase, EC 4.1.1.31
   Oxaloacetate + Orthophosphate → H2O + CO2 + Phosphoenolpyruvate  (chloroplast)

Subsystem: Carbohydrate metabolism: Glycolysis / Gluconeogenesis